Shewanella_pealeana_ATCC_700345_SEED_model (yw595/SEED): Alanine biosynthesis
Organism: Shewanella pealeana ATCC 700345
3 reactions and 4 genes.

- Pyruvate + L-Valine <-> L-Alanine + 3-Methyl-2-oxobutanoate in the cytosol. L-Valine:pyruvate aminotransferase (EC 2.6.1.66), encoded by peg.2275.
- L-Alanine <-> D-Alanine in the cytosol. L-Alanine racemase (EC 5.1.1.1), encoded by peg.3090.
- 2-Oxoglutarate + L-Valine <-> L-Glutamate + 3-Methyl-2-oxobutanoate in the cytosol. L-Valine:2-oxoglutarate aminotransferase (EC 2.6.1.6), encoded by (peg.291) or (peg.310).